bin_140 (David-Lee86/min-com-choc): Reactions with no subsystem (part 3 of 4)
Organism: an organism or community that the file does not name
594 reactions and 507 genes.

reaction | equation | compartment | EC | gene rule | PMID
RXN-22611 | Und-PP-Mur2Ac-L-Ala-γ-D-Glu-DAP-D-Ala-D-Lac + UDP-N-acetyl-α-D-glucosamine => β-D-GlcNAc-(1→4)-Mur2Ac(oyl-L-Ala-γ-D-Glu-DAP-D-Ala-D-Lac)-PP-Und + UDP + H+ | cytosol | - | bin_140_contig90_13029_14138_+ | -
RXN-22613 | β-D-GlcNAc-(1→4)-Mur2Ac(oyl-L-Ala-γ-D-Glu-DAP-D-Ala-D-Lac)-PP-Und + H2O => ditrans,octacis-undecaprenyldiphospho-N-acetyl-(N-acetylglucosaminyl)muramate + L-alanyl-γ-D-glutamyl-meso-2,6-diaminopimeloyl-D-alanyl-D-lactate + H+ | cytosol | - | (bin_140_contig88_19015_19686_+) or (bin_140_contig23_3927_4445_+) or (bin_140_contig25_10361_11212_+) | -
16S rRNA (uracil1498-N3)-methyltransferase | S-adenosyl-L-methionine + a uracil1498 in 16S rRNA => S-adenosyl-L-homocysteine + an N3-methyluracil1498 in 16S rRNA + H+ | cytosol | - | bin_140_contig57_1554_2105_+ | -
(R,S)-2-haloacid dehalogenase (configuration-inverting) | an (S)-2-halocarboxylate + H2O => a (2R)-2-hydroxyfatty acid + a halide anion + H+ | cytosol | - | (bin_140_contig14_1718_2038_+) or (bin_140_contig14_1419_1718_+) | -
RXN-20673 | 3-deoxy-D-arabino-heptulosonate 7-phosphate => 3-deoxy-D-arabino-heptulopyranuronate 7-phosphate | cytosol | - | - | -
RXN-20674 | 3-deoxy-D-arabino-heptulopyranuronate 7-phosphate => 3-dehydroquinate + phosphate | cytosol | - | - | -
23S RNA PSI746 synthase | uridine746 in 23S rRNA <=> a pseudouridine746 in 23S rRNA | cytosol | - | bin_140_contig71_25886_26779_- | -
Acetamide amidohydrolase | acetamide + H2O => acetate + ammonium | cytosol | - | (bin_140_contig68_10948_11520_-) or (bin_140_contig68_11574_12431_-) | -
ABC-type peptide transporter | an antigen peptide [cytosol] + H2O [cytosol] + ATP [cytosol] => an antigen peptide [extracellular] + phosphate [cytosol] + ADP [cytosol] + H+ [cytosol] | several | - | (bin_140_contig86_2247_2483_+) or (bin_140_contig86_2566_3318_+) or (bin_140_contig86_946_2037_+) or (bin_140_contig86_2084_2230_+) | -
UTP:ammonia ligase(ADP-forming) | ATP + UTP + ammonia => ADP + phosphate + CTP + H+ | cytosol | - | - | -
2-C-methyl-D-erythritol 4-phosphate cytidylyltransferase | H+ + 2-C-methyl-D-erythritol 4-phosphate + CTP <=> 4-(cytidine 5'-diphospho)-2-C-methyl-D-erythritol + diphosphate | cytosol | - | (bin_140_contig12_8770_9135_-) or (bin_140_contig12_9216_9506_-) | -
phosphatidate cytidylyltransferase | CTP + a 2,3,4-saturated 1,2-diacyl-sn-glycerol 3-phosphate + H+ => diphosphate + a CDP-2,3,4-saturated-diacylglycerol | cytosol | - | bin_140_contig84_15783_16580_- | -
RXN-20524 | CTP + a 1-acyl-2-arachidonoyl-sn-glycerol 3-phosphate + H+ => a CDP-1-acyl-2-arachidonoyl-glycerol + diphosphate | cytosol | - | bin_140_contig84_15783_16580_- | -
nucleoside-triphosphate diphosphatase | CTP + H2O => H+ + CMP + diphosphate | cytosol | - | bin_140_contig10_7842_8447_+ | -
RXN-22914 | (R)-4'-phosphopantothenate + CTP + H+ => (R)-4'-phosphopantothenoyl-cytidylate + diphosphate | cytosol | - | - | -
RXN-22915 | (R)-4'-phosphopantothenoyl-cytidylate + L-cysteine => (R)-4'-phosphopantothenoyl-L-cysteine + CMP + 2 H+ | cytosol | - | - | -
-C-C-A pyrophosphorylase | a tRNA precursor + 2 CTP + ATP => a tRNA containing a 3' CCA end + 3 diphosphate | cytosol | - | (bin_140_contig25_4062_4904_-) or (bin_140_contig25_3673_3942_-) | -
RXN0-7080 | CTP + 2 hydroxyl radical => 5-hydroxy-CTP + H2O | cytosol | - | - | -
RXN-14517 | S-adenosyl-L-methionine + guanine37 in tRNAPhe => an N1-methylguanine37 in tRNAPhe + S-adenosyl-L-homocysteine + H+ | cytosol | - | (bin_140_contig12_8770_9135_-) or (bin_140_contig12_9216_9506_-) | -
5S ribosomal RNA maturation endonuclease | a 5S rRNA precursor + 2 H2O => a mature 5S-rRNA + 2 a double-stranded oligonucleotide | cytosol | - | bin_140_contig6_3850_4407_- | -
oligonucleotidase | a double-stranded oligonucleotide + H2O => a nucleoside 5'-monophosphate | cytosol | - | bin_140_contig5_6154_7113_+ | -
PYRAZIN-RXN | pyrazinamide + H2O => ammonium + pyrazine-2-carboxylate | cytosol | - | (bin_140_contig68_10948_11520_-) or (bin_140_contig68_11574_12431_-) | -
MJ0883 (gene name) | S-adenosyl-L-methionine + a guanine37 in tRNA => an N1-methylguanine37 in tRNA + S-adenosyl-L-homocysteine + H+ | cytosol | - | (bin_140_contig12_8770_9135_-) or (bin_140_contig12_9216_9506_-) | -
RXN0-5257 | glycerone phosphate + 2 H+ + 2 e- => sn-glycerol 3-phosphate | cytosol | - | - | -
RXN-9985 | a β-D-fructofuranoside + H2O => β-D-fructofuranose + a glycoside | cytosol | - | bin_140_contig32_21452_22705_- | -
RXN-22388 | dihydrogen phosphate <=> phosphate + H+ | cytosol | - | - | -
Adenosine 3',5'-phosphate 5'-nucleotidohydrolase | a nucleoside cyclic 3',5'-monophosphate + H2O => a nucleoside 5'-monophosphate + H+ | cytosol | - | bin_140_contig71_20003_20305_+ | -
Acrylamidase | acrylamide + H2O => ammonium + acrylate | cytosol | - | (bin_140_contig68_10948_11520_-) or (bin_140_contig68_11574_12431_-) | -
alpha-limit dextrinase | isomaltose + H2O => α-D-glucopyranose + D-glucopyranose | cytosol | - | (bin_140_contig78_23807_23959_+) or (bin_140_contig78_24133_25050_+) or (bin_140_contig78_25047_25502_+) | -
alpha-D-Glucose 1-epimerase | α-D-glucopyranose <=> β-D-glucopyranose | cytosol | - | (bin_140_contig78_1136_1372_-) or (bin_140_contig78_1399_2091_-) or (bin_140_contig73_6061_7044_-) or (bin_140_contig18_109_345_+) or (bin_140_contig63_26046_26555_+) | -
Glycerophosphodiester phosphodiesterase (Glycerophosphoglycerol) | glycerophosphoglycerol + H2O => glycerol + sn-glycerol 3-phosphate + H+ | cytosol | - | bin_140_contig53_5961_6695_- | -
meso-2,6-Diaminoheptanedioate carboxy-lyase | meso-diaminopimelate + H+ => L-lysine + CO2 | cytosol | - | (bin_140_contig12_3745_4026_-) or (bin_140_contig12_4071_5045_-) | -
RXN-20900 | keto-D-fructose + L-lysine => N6-(D-glucosyl)-L-lysine + H2O | cytosol | - | - | -
L-lysine:[tRNAIle2]-cytidine34 ligase (AMP-forming) | a cytidine34 in tRNAIle2 + L-lysine + ATP => a lysidine34 in tRNAIle2 + AMP + diphosphate + 2 H+ | cytosol | - | bin_140_contig69_5585_6985_- | -
Adenosine 5'-monophosphate phosphohydrolase | AMP + H2O => adenosine + phosphate | cytosol | - | bin_140_contig87_8766_8924_- | -
RXN-14283 | maltoheptaose + H2O => maltohexaose + D-glucopyranose | cytosol | - | (bin_140_contig29_3584_4456_-) or (bin_140_contig29_4534_5256_-) or (bin_140_contig89_36804_37085_+) | -
Maltodextrin glucosidase (maltohexaose) | maltohexaose + H2O => maltopentaose + D-glucopyranose | cytosol | - | (bin_140_contig29_3584_4456_-) or (bin_140_contig29_4534_5256_-) or (bin_140_contig89_36804_37085_+) | -
Maltodextrin glucosidase (maltopentaose) | maltopentaose + H2O => maltotetraose + D-glucopyranose | cytosol | - | (bin_140_contig29_3584_4456_-) or (bin_140_contig29_4534_5256_-) or (bin_140_contig89_36804_37085_+) | -
RXN-17608 | 2-hydroxyisobutyramide + H2O => 2-hydroxy-2-methylpropanoate + ammonium | cytosol | - | (bin_140_contig68_10948_11520_-) or (bin_140_contig68_11574_12431_-) | -
RXN-14727 | propionamide + H2O => propanoate + ammonium | cytosol | - | (bin_140_contig68_10948_11520_-) or (bin_140_contig68_11574_12431_-) | -
ATP:acetate phosphotransferase | propanoate + ATP <=> propanoyl phosphate + ADP | cytosol | - | (bin_140_contig65_1622_2596_-) or (bin_140_contig65_2587_2811_-) | -
16S rRNA (cytidine1402-2'-O)-methyltransferase | S-adenosyl-L-methionine + a cytidine1402 in 16S rRNA => S-adenosyl-L-homocysteine + a 2'-O-methylcytidine1402 in 16S rRNA + H+ | cytosol | - | bin_140_contig55_30681_31472_- | -
4-Guanidinobutanamide amidohydrolase | 4-guanidinobutyramide + H2O => ammonium + 4-guanidinobutanoate | cytosol | - | (bin_140_contig68_10948_11520_-) or (bin_140_contig68_11574_12431_-) | -
RXN0-5244 | a ubiquinone + 2 H+ + 2 e- => a ubiquinol | cytosol | - | - | -
23S rRNA pseudouridine2605 synthase | uridine2605 in 23S rRNA => a pseudouridine2605 in 23S rRNA | cytosol | - | (bin_140_contig9_11737_12237_+) or (bin_140_contig9_12281_12493_+) | -
RXN-15889 | an apo-[EntF L-seryl-carrier protein] + CoA <=> a holo-[EntF L-seryl-carrier protein] + adenosine 3',5'-bisphosphate + H+ | cytosol | - | bin_140_contig67_5329_5553_+ | -
RXN-10994 | an apo-[VibB aryl-carrier protein] + CoA <=> a holo-[VibB aryl-carrier protein] + adenosine 3',5'-bisphosphate + H+ | cytosol | - | bin_140_contig67_5329_5553_+ | -
Adenosine 3',5'-bisphosphate 3'(2')-phosphohydrolase | adenosine 3',5'-bisphosphate + H2O => phosphate + AMP | cytosol | - | bin_140_contig5_6154_7113_+ | -
RXN-10674 | an apo-AsbD acyl-carrier protein + CoA <=> adenosine 3',5'-bisphosphate + a holo-[AsbD acyl-carrier protein] + H+ | cytosol | - | bin_140_contig67_5329_5553_+ | -
RXN66-634 | a dodecanoyl-[acp domain within a fatty acid synthase] + H2O => a holo-[acyl carrier protein] domain within a fatty acid synthase + laurate + H+ | cytosol | - | bin_140_contig55_29920_30663_- | -
L-lysyl-D-alanine carboxypeptidase | N-acetyl-D-glucosaminyl-N-acetylmuramoyl-L-alanyl-D-glutamyl-6-carboxy-L-lysyl-D-alanine + H2O => N-acetyl-D-glucosaminyl-N-acetylmuramoyl-L-alanyl-D-glutamyl-6-carboxy-L-lysine + D-alanine | cytosol | - | (bin_140_contig78_12027_12572_-) or (bin_140_contig78_12569_13003_-) | -
RXN-18011 | D-alanine + ATP + H+ => (D-alanyl)adenylate + diphosphate | cytosol | - | - | -
RXN-18012 | a holo [D-alanyl carrier protein] + (D-alanyl)adenylate => a D-alanyl-[D-alanyl carrier protein] + AMP + H+ | cytosol | - | - | -
RXN-18014 | ATP + D-alanine + a holo [D-alanyl carrier protein] => a D-alanyl-[D-alanyl carrier protein] + AMP + diphosphate | cytosol | - | (bin_140_contig83_22330_22956_+) or (bin_140_contig83_21417_21926_+) or (bin_140_contig83_21949_22215_+) or (bin_140_contig83_24240_24479_+) | -
L-Aspartate-ABC transport | ATP [cytosol] + L-aspartate [extracellular] + H2O [cytosol] => ADP [cytosol] + L-aspartate [cytosol] + phosphate [cytosol] + H+ [cytosol] | several | - | (bin_140_contig35_7348_7656_-) or (bin_140_contig76_599_763_-) or (bin_140_contig35_4646_4903_-) or (bin_140_contig35_589_1563_-) or (bin_140_contig97_18313_18492_+) or (bin_140_contig35_5065_5385_-) or (bin_140_contig73_8633_9367_-) or (bin_140_contig76_766_1017_-) or (bin_140_contig97_18546_18947_+) | -
L-Aspartate 4-carboxy-lyase | L-aspartate + H+ => L-alanine + CO2 | cytosol | - | (bin_140_contig18_9402_9590_+) or (bin_140_contig18_9686_11167_+) or (bin_140_contig18_8641_9255_+) | -
RXN-10016 | autoinducer 2 => (2S,4S)-2-methyl-2,4-dihydroxydihydrofuran-3-one | cytosol | - | - | -
RXN-10018 | (2S,4S)-2-methyl-2,4-dihydroxydihydrofuran-3-one + H2O => (2S,4S)-2-methyl-2,3,3,4-tetrahydroxytetrahydrofuran | cytosol | - | - | -
Maltodextrin glucosidase (maltotriose) | maltotriose + H2O => maltose + D-glucopyranose | cytosol | - | (bin_140_contig29_3584_4456_-) or (bin_140_contig29_4534_5256_-) or (bin_140_contig89_36804_37085_+) | -
alpha-D-Glucoside glucohydrolase | maltose + H2O => 2 D-glucopyranose | cytosol | - | (bin_140_contig29_3584_4456_-) or (bin_140_contig29_4534_5256_-) or (bin_140_contig89_36804_37085_+) | -
RXN-12877 | 4-deoxy-L-threo-hex-4-enopyranuronate <=> 5-dehydro-4-deoxy-D-glucuronate | cytosol | - | - | -
RXN-19477 | an apo [peptidyl-carrier protein] + CoA => adenosine 3',5'-bisphosphate + a holo [peptidyl-carrier protein] + H+ | cytosol | - | bin_140_contig67_5329_5553_+ | -
endopeptidase | a protein + H2O => 2 a peptide + 2 H+ | cytosol | - | (bin_140_contig73_1604_2527_-) or (bin_140_contig71_41924_42214_-) or (bin_140_contig71_42231_42713_-) or (bin_140_contig84_6974_8782_-) | -
RXN-19493 | an apo-[aryl-carrier protein] + CoA => adenosine 3',5'-bisphosphate + a holo-[aryl-carrier protein] + H+ | cytosol | - | bin_140_contig67_5329_5553_+ | -
RXN-11028 | UDP-N-acetyl-α-D-muramoyl-L-alanyl-γ-D-glutamyl-meso-2,6-diaminopimeloyl-D-alanyl-D-alanine + trans,octacis-decaprenyl phosphate => Mur2Ac(oyl-L-Ala-γ-D-Glu-DAP-D-Ala-D-Ala)-PP-Dec + UMP | cytosol | - | (bin_140_contig90_10616_10984_+) or (bin_140_contig90_11011_11316_+) | -
RXN-11029 | Mur2Ac(oyl-L-Ala-γ-D-Glu-DAP-D-Ala-D-Ala)-PP-Dec + UDP-N-acetyl-α-D-glucosamine <=> H+ + {β-D-GlcNAc-(1→4)-3-O-[L-Ala-γ-D-Glu-DAP-D-Ala-D-Ala]-Mur2Ac}-PP-Dec + UDP | cytosol | - | bin_140_contig90_13029_14138_+ | -
RXN0-5244 | a ubiquinone [cytosol] + 2 H+ [extracellular] + 2 e- [cytosol] => a ubiquinol [cytosol] | several | - | - | -
ENTDB-RXN | an apo-[EntB aryl-carrier protein] + CoA => a holo-[EntB aryl-carrier protein] + adenosine 3',5'-bisphosphate + H+ | cytosol | - | bin_140_contig67_5329_5553_+ | -
RXN0-5265 | dioxygen + 4 H+ + 4 e- => 2 H2O | cytosol | - | - | -
RXN-14451 | caldariellaquinone + 2 H+ + 2 e- => caldariellaquinol | cytosol | - | - | -
ANase | H2O + a purine ribonucleoside => D-ribofuranose + a purine base | cytosol | - | (bin_140_contig67_3_239_+) or (bin_140_contig68_67070_67534_+) or (bin_140_contig88_31442_32398_-) or (bin_140_contig68_67546_67683_+) or (bin_140_contig68_67712_67963_+) or (bin_140_contig80_1_426_-) | -
adenylate cyclase | ATP => cyclic-AMP + diphosphate | cytosol | - | (bin_140_contig74_40199_40420_+) or (bin_140_contig74_40462_42141_+) | -
Adenosine 3',5'-phosphate 5'-nucleotidohydrolase | cyclic-AMP + H2O => H+ + AMP | cytosol | - | (bin_140_contig71_20003_20305_+) or (bin_140_contig71_20401_20655_+) | -
3.4.21.92-RXN | H2O + a protein => 2 a peptide + 2 H+ | cytosol | - | bin_140_contig68_26125_27396_+ | -
DNA-adenine-transferase | an ssDNA with an apurinic/apyrimidinic site + H2O => a 5'-phosphooligonucleotide | cytosol | - | (bin_140_contig25_8710_9189_-) or (bin_140_contig25_8261_8539_-) | -
Dihydrofolate:NADP+ oxidoreductase | folate + NADPH + H+ => 7,8-dihydrofolate monoglutamate + NADP+ | cytosol | - | (bin_140_contig25_629_859_-) or (bin_140_contig25_309_575_-) | -
5,6,7,8-Tetrahydrofolate:NADP+ oxidoreductase | 7,8-dihydrofolate monoglutamate + NADPH + H+ => 5,6,7,8-tetrahydrofolate + NADP+ | cytosol | - | (bin_140_contig25_629_859_-) or (bin_140_contig25_309_575_-) | -
RXN-18357 | a folate + NADPH + H+ => a 7,8-dihydrofolate + NADP+ | cytosol | - | (bin_140_contig25_629_859_-) or (bin_140_contig25_309_575_-) | -
RXN0-5244-yeast | ubiquinone-6 + 2 H+ + 2 e- => ubiquinol-6 | cytosol | - | - | -
rxn03330 | 3-(imidazol-5-yl)lactate + NAD+ <=> 3-(imidazol-5-yl)pyruvate + NADH + H+ | cytosol | - | (bin_140_contig10_16822_17463_+) or (bin_140_contig10_16523_16801_+) | -
RXN-20557 | an sn-glycero-3-phospho-N-(acyl)ethanolamine + H2O => an N-acylethanolamine + sn-glycerol 3-phosphate + H+ | cytosol | - | bin_140_contig53_5961_6695_- | -
Cytidine-5'-monophosphate phosphoribo(deoxyribo)hydrolase | CMP + H2O => cytosine + D-ribofuranose 5-phosphate | cytosol | - | bin_140_contig89_28222_28788_+ | -
Xanthosine ribohydrolase | xanthosine + H2O => D-ribofuranose + xanthine | cytosol | - | (bin_140_contig67_3_239_+) or (bin_140_contig68_67070_67534_+) or (bin_140_contig88_31442_32398_-) or (bin_140_contig68_67546_67683_+) or (bin_140_contig68_67712_67963_+) or (bin_140_contig80_1_426_-) | -
RXN0-6994 | methyl β-D-glucoside 6-phosphate + H2O => β-D-glucose 6-phosphate + methanol | cytosol | - | (bin_140_contig25_11290_12474_-) or (bin_140_contig32_9623_10336_+) or (bin_140_contig7_8708_9301_-) or (bin_140_contig25_12524_12730_-) or (bin_140_contig32_9016_9402_+) or (bin_140_contig32_9423_9677_+) or (bin_140_contig7_9527_9940_-) | -
alpha-D-Glucose 6-phosphate ketol-isomerase | α-D-glucose 6-phosphate <=> β-D-glucose 6-phosphate | cytosol | - | - | -
RXN-7282 | 2-oxopent-4-enoate <=> (2Z)-2-hydroxypenta-2,4-dienoate | cytosol | - | - | -
RXN-13459 | (2Z)-2-hydroxypenta-2,4-dienoate <=> (3E)-2-oxopent-3-enoate | cytosol | - | bin_140_contig83_11232_11420_+ | -
RXN0-5248 | NAD+ + H+ + 2 e- => NADH | cytosol | - | - | -
RXN-18031 | carbonic acid <=> hydrogencarbonate + H+ | cytosol | - | - | -
carbamoyl-phosphate synthase (ammonia) | 2 ATP + hydrogencarbonate + ammonium => 2 ADP + phosphate + carbamoyl phosphate + 2 H+ | cytosol | - | bin_140_contig54_5454_8627_+ | -
ATP:carbamate phosphotransferase | ammonium + hydrogencarbonate + ATP <=> carbamoyl phosphate + ADP + H2O + H+ | cytosol | - | bin_140_contig9_3469_4233_+ | -
RXN-17753 | carbamoyl phosphate => cyanate + phosphate + H+ | cytosol | - | - | -
carbamoyl-phosphate synthase (ammonia) | 2 ATP + hydrogencarbonate + ammonia => 2 ADP + phosphate + carbamoyl phosphate + H+ | cytosol | - | bin_140_contig54_5454_8627_+ | -
RXN-16909 | hydrogencarbonate + ATP => carboxyphosphate + ADP | cytosol | - | - | -
RXN-16910 | carboxyphosphate + ammonium => carbamate + phosphate + 2 H+ | cytosol | - | - | -
RXN-19659 | carbamate + H2O + H+ <=> ammonium + hydrogencarbonate | cytosol | - | - | -
Carbonic acid hydro-lyase | hydrogencarbonate + H+ <=> CO2 + H2O | cytosol | - | bin_140_contig55_26058_26744_+ | -
RXN-18032 | hydrogencarbonate <=> carbonate + H+ | cytosol | - | - | -
RXN-22736 | carboxyphosphate + ammonia => carbamate + phosphate + H+ | cytosol | - | - | -
RXN-10245 | (2Z,4Z)-2-chloro-5-hydroxyhexa-2,4-dienedioate <=> (3E)-2-chloro-5-oxohex-3-enedioate | cytosol | - | bin_140_contig83_11232_11420_+ | -
Pyr5N | a pyrimidine ribonucleotide + H2O => D-ribose 5-phosphate + a pyrimidine base | cytosol | - | bin_140_contig89_28222_28788_+ | -
D-Ribose-5-phosphate ketol-isomerase | D-ribose 5-phosphate <=> D-ribulose 5-phosphate | cytosol | - | (bin_140_contig74_5700_6281_-) or (bin_140_contig50_5150_5656_+) | -
Orthophosphate-ABC transport | ATP [cytosol] + phosphate [extracellular] + H2O [cytosol] => ADP [cytosol] + 2 phosphate [cytosol] + H+ [cytosol] | several | - | (bin_140_contig38_6555_7373_-) or (bin_140_contig38_5783_6382_-) | -
RXN-11811 | ammonia + H+ <=> ammonium | cytosol | - | - | -
RXN-14812 | keto-D-fructose 6-phosphate <=> β-D-fructofuranose 6-phosphate | cytosol | - | - | -
Fenton reaction | hydrogen peroxide + Fe2+ => hydroxyl radical + OH- + Fe3+ | cytosol | - | - | -
RXN-14290 | dATP + 2 hydroxyl radical => 2-hydroxy-dATP + H2O | cytosol | - | - | -
PepX | a Xaa-Pro dipeptidyl-peptidase substrate + H2O => a dipeptide with a C-terminal L-proline + a peptide | cytosol | - | (bin_140_contig67_12271_14439_-) or (bin_140_contig67_14508_14678_-) | -
X-Pro dipeptidase | a dipeptide with a C-terminal L-proline + H2O => a proteinogenic amino acid + L-proline | cytosol | - | (bin_140_contig66_9158_10234_+) or (bin_140_contig68_143415_144053_-) or (bin_140_contig25_1_216_+) | -
RXN0-4261 | ATP + H2O + a supercoiled duplex DNA => ADP + phosphate + 2 a single stranded DNA | cytosol | - | (bin_140_contig10_10122_10676_+) or (bin_140_contig10_12715_13947_+) or (bin_140_contig10_15006_16403_+) or (bin_140_contig55_9261_9587_-) or (bin_140_contig55_8933_9247_-) or (bin_140_contig71_56748_59039_-) or (bin_140_contig5_2731_3105_+) or (bin_140_contig5_3570_4364_+) or (bin_140_contig36_8358_8891_-) or (bin_140_contig36_7283_8290_-) or (bin_140_contig10_11839_12627_+) or (bin_140_contig36_6630_7280_-) or (bin_140_contig5_3132_3326_+) or (bin_140_contig10_10705_11508_+) or (bin_140_contig36_6193_6627_-) or (bin_140_contig70_16913_18148_-) or (bin_140_contig10_13965_14999_+) or (bin_140_contig10_9043_10107_+) or (bin_140_contig55_8397_8906_-) or (bin_140_contig55_10328_10666_-) | -
ATP phosphohydrolase (protein-secreting) | ATP + H2O + a supercoiled duplex DNA => ADP + phosphate + H+ + 2 a single stranded DNA | cytosol | - | (bin_140_contig10_10122_10676_+) or (bin_140_contig10_12715_13947_+) or (bin_140_contig10_15006_16403_+) or (bin_140_contig55_9261_9587_-) or (bin_140_contig55_8933_9247_-) or (bin_140_contig71_56748_59039_-) or (bin_140_contig5_2731_3105_+) or (bin_140_contig5_3570_4364_+) or (bin_140_contig36_8358_8891_-) or (bin_140_contig36_7283_8290_-) or (bin_140_contig36_6630_7280_-) or (bin_140_contig5_3132_3326_+) or (bin_140_contig55_10328_10666_-) or (bin_140_contig10_10705_11508_+) or (bin_140_contig36_6193_6627_-) or (bin_140_contig70_16913_18148_-) or (bin_140_contig10_13965_14999_+) or (bin_140_contig10_9043_10107_+) or (bin_140_contig55_8397_8906_-) or (bin_140_contig10_11839_12627_+) | -
RXN-17127 | a [lipoyl-carrier protein]-L-lysine + (R)-lipoate + ATP => a [lipoyl-carrier protein]-N6-[(R)-lipoyl]-L-lysine + AMP + diphosphate + H+ | cytosol | - | (bin_140_contig54_125_328_+) or (bin_140_contig54_464_616_+) or (bin_140_contig5_12022_12195_+) or (bin_140_contig5_11334_11798_+) | -
L-Ornithine-ABC transport | ATP [cytosol] + L-ornithine [extracellular] + H2O [cytosol] => ADP [cytosol] + phosphate [cytosol] + L-ornithine [cytosol] + H+ [cytosol] | several | - | (bin_140_contig35_7348_7656_-) or (bin_140_contig76_599_763_-) or (bin_140_contig35_4646_4903_-) or (bin_140_contig35_589_1563_-) or (bin_140_contig97_18313_18492_+) or (bin_140_contig35_5065_5385_-) or (bin_140_contig73_8633_9367_-) or (bin_140_contig76_766_1017_-) or (bin_140_contig97_18546_18947_+) | -
ATP:ATP adenylyltransferase (cyclizing) | 2 ATP => 2 diphosphate + cyclic di-3',5'-adenylate | cytosol | - | (bin_140_contig74_40199_40420_+) or (bin_140_contig74_40462_42141_+) | -
lipoate--GcvH protein ligase | [glycine cleavage system lipoyl-carrier protein]-L-lysine + ATP + (R)-lipoate => AMP + diphosphate + a [glycine-cleavage complex H protein] N6-[(R)-lipoyl]-L-lysine + H+ | cytosol | - | (bin_140_contig54_125_328_+) or (bin_140_contig54_464_616_+) or (bin_140_contig5_12022_12195_+) or (bin_140_contig5_11334_11798_+) | -
Zinc (Zn+2) ABC transporter | Zn2+ [cytosol] + ATP [cytosol] + H2O [cytosol] => Zn2+ [extracellular] + ADP [cytosol] + phosphate [cytosol] + H+ [cytosol] | several | - | bin_140_contig86_16492_17016_+ | -
RXN-22605 | (S)-lactate + H+ => (S)-lactic acid | cytosol | - | - | -
PPT-phosphatase | a [protein]-L-tyrosine phosphate + H2O => phosphate + a [protein]-L-tyrosine | cytosol | - | (bin_140_contig71_18634_19392_-) or (bin_140_contig68_62162_62635_-) | -
Adrenodoxin reductase | a reduced flavodoxin + NADP+ <=> an oxidized flavodoxin + NADPH + H+ | cytosol | - | (bin_140_contig88_33146_33553_+) or (bin_140_contig88_32643_33158_+) | -
23S rRNA (pseudouridine1915-N3)-methyltransferase | S-adenosyl-L-methionine + a pseudouridine1915 in 23S rRNA => S-adenosyl-L-homocysteine + an N3-methylpseudouridine1915 in 23S rRNA + H+ | cytosol | - | bin_140_contig70_15779_16132_- | -
RXN-21266 | a purine base lesion in DNA + H2O => a [DNA]-nucleotide-3'-phosphate + a 5'-phospho-[DNA] + 4-oxo-2-pentenal + a modified nucleobase | cytosol | - | bin_140_contig36_2540_3373_- | -
3.4.11.1-RXN | a peptide with an N-terminal Xaa-L-proline + H2O => a proteinogenic amino acid + a peptide with an N-terminal L-proline + H+ | cytosol | - | bin_140_contig66_9158_10234_+ | -
Pro-X aminopeptidase | a peptide with an N-terminal L-proline + H2O => L-proline + a peptide | cytosol | - | (bin_140_contig67_9850_10473_+) or (bin_140_contig67_9569_9817_+) | -
RXN-14461 | FAD + a [protein]-L-threonine => a [protein]-FMN-L-threonine + AMP | cytosol | - | (bin_140_contig70_10768_11136_-) or (bin_140_contig70_11067_11684_-) | -
RXN-19772 | NADP+ [extracellular] + H+ [extracellular] + 2 e- [cytosol] => NADPH [extracellular] | several | - | - | -
(S)-2-hydroxy-acid oxidase | dioxygen + an (S)-2-hydroxycarboxylate => hydrogen peroxide + a 2-oxo carboxylate | cytosol | - | (bin_140_contig82_49257_49454_-) or (bin_140_contig82_48792_48968_-) or (bin_140_contig82_48565_48768_-) | -
RXN-8182 | glutarate semialdehyde + NADP+ + H2O <=> glutarate + NADPH + 2 H+ | cytosol | - | (bin_140_contig75_1_705_+) or (bin_140_contig82_34736_35473_-) or (bin_140_contig82_34002_34688_-) | -
Glycerophosphodiester phosphodiesterase (Glycerophosphoserine) | glycerophosphoserine + H2O => sn-glycerol 3-phosphate + L-serine + H+ | cytosol | - | bin_140_contig53_5961_6695_- | -
RXN0-2161 | a tRNAsec + L-serine + ATP => an L-seryl-[tRNAsec] + diphosphate + AMP | cytosol | - | (bin_140_contig68_72920_73897_+) or (bin_140_contig68_73899_74204_+) | -
RXN-19545 | S-(6-hydroxy-4-methylhexan-4-yl)-L-cysteine => 2-aminoprop-2-enoate + 3-methyl-3-sulfanylhexan-1-ol | cytosol | - | - | -
2-Aminoacrylate aminohydrolase | 2-aminoprop-2-enoate + H2O => pyruvate + ammonium | cytosol | - | - | -
RXN-15582 | an L-cysteine-S-conjugate <=> a thiol + 2-aminoprop-2-enoate | cytosol | - | - | -
16S rRNA (adenine1518-N6/adenine1519-N6)-dimethyltransferase | 4 S-adenosyl-L-methionine + adenine1518/adenine1519 in 16S rRNA => N6-dimethyladenine1518/N6-dimethyladenine1519in 16S rRNA + 4 S-adenosyl-L-homocysteine + 4 H+ | cytosol | - | (bin_140_contig6_2957_3298_-) or (bin_140_contig6_3295_3846_-) | -
Pyrophosphate phosphohydrolase | H2O + diphosphate => H+ + 2 phosphate | cytosol | - | bin_140_contig46_1283_2203_+ | -
RXN-19547 | felinine + H2O => 3-methyl-3-sulfanylbutan-1-ol + pyruvate + ammonium | cytosol | - | bin_140_contig82_44238_45152_- | -
glycerophosphorylethanolamine phosphodiesterase | sn-glycero-3-phosphoethanolamine + H2O => sn-glycerol 3-phosphate + ethanolamine + H+ | cytosol | - | bin_140_contig53_5961_6695_- | -
RXN-22326 | arsenate [extracellular] + ATP [cytosol] + H2O [cytosol] => arsenate [cytosol] + ADP [cytosol] + phosphate [cytosol] + H+ [cytosol] | several | - | (bin_140_contig38_6555_7373_-) or (bin_140_contig38_5783_6382_-) | -
Adenosine 5'-monophosphate phosphohydrolase | a ribonucleoside 5'-monophosphate + H2O => a ribonucleoside + phosphate | cytosol | - | bin_140_contig87_8766_8924_- | -
RXN-20556 | sn-glycero-3-phospho-N-(arachidonoyl)ethanolamine + H2O => anandamide + sn-glycerol 3-phosphate + H+ | cytosol | - | bin_140_contig53_5961_6695_- | -
RXN-11339 | Und-PP-β-D-GlcNAc-(1->4)-MurNAc-L-Ala-γ-D-Glu-L-Lys-D-Ala-D-Ala + ATP => β-D-GlcNAc-(1→4)-Mur2Ac(oyl-L-Ala-γ-D-O-P-Glu-L-Lys-D-Ala-D-Ala)-PP-Und + ADP | cytosol | - | - | -
RXN-20091 | β-D-GlcNAc-(1→4)-Mur2Ac(oyl-L-Ala-γ-D-O-P-Glu-L-Lys-D-Ala-D-Ala)-PP-Und + ammonia => Und-PP-β-D-GlcNAc-(1->4)-MurNAc-L-Ala-γ-D-iGln-L-Lys-D-Ala-D-Ala + phosphate | cytosol | - | - | -
N-acetylmuramoyl-L-alanyl-D-glutamyl-L-lysyl-D-alanyl-D-alanine-diphosphoundecaprenyl-N-acetylglucosamine:N6-glycine transferase | Und-PP-β-D-GlcNAc-(1->4)-MurNAc-L-Ala-γ-D-iGln-L-Lys-D-Ala-D-Ala + a glycyl-[tRNAGly] <=> Und-PP-β-D-GlcNAc-(1→4)-Mur2Ac-L-Ala-γ-D-iGln-(N6-Gly)-L-Lys-D-Ala-D-Ala + a tRNAGly + H+ | cytosol | - | (bin_140_contig76_7442_8176_-) or (bin_140_contig76_7957_8505_-) | -
S-alkyl-L-cysteinase | an S-alkyl-L-cysteine + H2O => an alkyl-thiol + pyruvate + ammonium | cytosol | - | bin_140_contig82_44238_45152_- | -
RXN-19584 | S-fenclorimyl-L-cysteine => 2-aminoprop-2-enoate + 6-chloro-2-phenyl-4-sulfanylpyrimidine | cytosol | - | - | -
4-Nitrophenyl phosphate phosphohydrolase | 4-nitrophenyl phosphate + H2O => 4-nitrophenol + phosphate + H+ | cytosol | - | (bin_140_contig89_8844_9788_+) or (bin_140_contig87_7469_7933_-) or (bin_140_contig70_81332_81766_+) or (bin_140_contig70_81772_82491_+) or (bin_140_contig87_7146_7409_-) | -
3-HYDROXYISOBUTYRATE-DEHYDROGENASE-RXN | (S)-3-hydroxy-isobutanoate + NAD+ <=> H+ + NADH + (S)-methylmalonate-semialdehyde | cytosol | - | bin_140_contig80_12658_13530_+ | -
RXN-14056 | (R)-methylmalonate-semialdehyde <=> (S)-methylmalonate-semialdehyde | cytosol | - | - | -
RXN-19560 | S-benzyl-L-cysteine + H2O => benzyl thiol + pyruvate + ammonium | cytosol | - | bin_140_contig82_44238_45152_- | -
RXN-19554 | S-(5-hydroxypentan-3-yl)-L-cysteine + H2O => 3-sulfanylpentan-1-ol + pyruvate + ammonium | cytosol | - | bin_140_contig82_44238_45152_- | -
RNA*DNA hybrid ribonucleotidohydrolase | a RNA-DNA hybrid + H2O => DNA + a nucleoside 5'-monophosphate | cytosol | - | bin_140_contig83_20170_20943_+ | -
RXN-19553 | S-(5-hydroxypentan-3-yl)-L-cysteine => 2-aminoprop-2-enoate + 3-sulfanylpentan-1-ol | cytosol | - | - | -
ATP:(R)-mevalonate 5-phosphotransferase | (R)-mevalonate + ATP <=> H+ + (R)-5-phosphomevalonate + ADP | cytosol | - | (bin_140_contig36_9912_10064_+) or (bin_140_contig36_9107_9793_+) | -
ATP:(R)-5-phosphomevalonate phosphotransferase | (R)-5-phosphomevalonate + ATP <=> (R)-mevalonate diphosphate + ADP | cytosol | - | (bin_140_contig36_11050_11781_+) or (bin_140_contig87_680_886_+) or (bin_140_contig36_11805_12011_+) | -
ATP:(R)-5-diphosphomevalonate carboxy-lyase (dehydrating) | (R)-mevalonate diphosphate + ATP => 3-methylbut-3-en-1-yl diphosphate + CO2 + ADP + phosphate | cytosol | - | bin_140_contig36_10536_11036_+ | -
Isopentenyl-diphosphate delta3-delta2-isomerase | 3-methylbut-3-en-1-yl diphosphate <=> prenyl diphosphate | cytosol | - | (bin_140_contig36_12403_12909_+) or (bin_140_contig87_1202_2041_+) | -
IPP transferase | prenyl diphosphate + an adenosine37 in tRNA => N6-(3-methylbut-2-en-1-yl)-adenosine37 in tRNA + diphosphate | cytosol | - | (bin_140_contig53_5200_5964_-) or (bin_140_contig53_5033_5185_-) | -
RXN-12354 | (2Z,4E)-2-hydroxyhexa-2,4-dienedioate => 4-oxalocrotonate | cytosol | - | - | -